lane122s000600_bin.6.p (franciscozorrilla/soil_auxo): Methionine Metabolism
Organism: an organism or community that the file does not name
9 reactions and 5 genes.
The model file names no subsystems; reactions are grouped by the subsystem or pathway that their identifiers have in BiGG, VMH, KEGG or MetaCyc, so a group may be only a fragment of its pathway.

1. Adenosylhomocysteinase (AHCi), EC 3.3.1.1
   S-Adenosyl-L-homocysteine + H2O ⇌ Adenosine + L-Homocysteine  (cytosol)
   Genes: NODE_246_length_2093_cov_2_513393_2

2. Methionine synthase (METS), EC 2.1.1.13
   5-Methyltetrahydrofolate + L-Homocysteine → H+ + L-Methionine + 5,6,7,8-Tetrahydrofolate  (cytosol)
   Genes: NODE_15_length_5886_cov_1_811672_2

3. Methionine adenosyltransferase (METAT), EC 2.5.1.6
   ATP + H2O + L-Methionine → S-Adenosyl-L-methionine + Phosphate + Diphosphate  (cytosol)
   Genes: NODE_367_length_1572_cov_2_527090_1

4. Methionine oxidation (spontaneous) (METOX1s)
   Hydrogen peroxide + L-Methionine → H2O + L-Methionine Sulfoxide  (cytosol)
   Genes: none (spontaneous)

5. L-methionine-S-oxide reductase (METSOXR1), EC 1.8.4.13, 1.8.4.14
   L-Methionine Sulfoxide + Reduced thioredoxin → H2O + L-Methionine + Oxidized thioredoxin  (cytosol)
   Genes: NODE_216_length_2244_cov_1_295801_1 or NODE_4_length_6898_cov_1_985193_4

6. Methionine oxidation 2 (spontaneous) (METOX2s)
   Hydrogen peroxide + L-Methionine → H2O + L-methionine-R-sulfoxide  (cytosol)
   Genes: none (spontaneous)

7. L-methionine-R-sulfoxide reductase (METSOXR2), EC 1.8.4.14
   L-methionine-R-sulfoxide + Reduced thioredoxin → H2O + L-Methionine + Oxidized thioredoxin  (cytosol)
   Genes: NODE_216_length_2244_cov_1_295801_1 or NODE_4_length_6898_cov_1_985193_4

8. Cystathionine beta synthase (CYSTS), EC 4.2.1.22
   L-Homocysteine + L-Serine → L-Cystathionine + H2O  (cytosol)

9. Cystathionine g lyase (CYSTGL), EC 4.4.1.1
   L-Cystathionine + H2O → 2-Oxobutanoate + L-Cysteine + Ammonium  (cytosol)